Lactobacillus crispatus strain PSS7772C (Tjmoutinho/Lactobacillus): Tyrosine metabolism
Organism: Lactobacillus crispatus
4 reactions and 6 genes.
The model file names no subsystems; reactions are grouped by the subsystem or pathway that their identifiers have in BiGG, VMH, KEGG or MetaCyc, so a group may be only a fragment of its pathway.

- H+ + L-Tyrosine -> CO2 + Tyramine in the cytosol. L-tyrosine carboxy-lyase (tyramine-forming) (EC 4.1.1.25, 4.1.1.28), encoded by 47770__SBML_DOT$SBML_DOT__peg_._754.
- H+ + L-Dopa <-> CO2 + Dopamine in the cytosol. 3,4-Dihydroxy-L-phenylalanine carboxy-lyase (EC 4.1.1.25, 4.1.1.28), encoded by 47770__SBML_DOT$SBML_DOT__peg_._754.
- O2 + 2 p-hydroxyphenylpyruvate <-> 2 CO2 + 2 4-Hydroxyphenylacetate in the cytosol. 4-Hydroxyphenylpyruvate:oxygen oxidoreductase (decarboxylating) (EC 1.2.3.13), encoded by 47770__SBML_DOT$SBML_DOT__peg_._2096.
- NAD + 3,4-Dihydroxyphenylethyleneglycol <-> NADH + H+ + 3,4-Dihydroxymandelaldehyde in the cytosol. 3,4-Dihydroxyphenylethyleneglycol:NAD+ oxidoreductase (EC 1.1.1.1), encoded by 47770__SBML_DOT$SBML_DOT__peg_._1991 or 47770__SBML_DOT$SBML_DOT__peg_._566 or 47770__SBML_DOT$SBML_DOT__peg_._567 or 47770__SBML_DOT$SBML_DOT__peg_._648.